Patatin-like phospholipase domain-containing protein 3 (gene PNPLA3, UniProt Q9NST1, HMDBP00232, locus 22q13.31); also called Acylglycerol O-acyltransferase, Adiponutrin, Calcium-independent phospholipase A2-epsilon, iPLA2-epsilon (part 24 of 28)

Organism: Homo sapiens

Associated metabolites:
TG(20:4(5Z,8Z,11Z,14Z)/20:3n6/20:4(8Z,11Z,14Z,17Z)); TG(20:4(5Z,8Z,11Z,14Z)/20:3n6/20:5(5Z,8Z,11Z,14Z,17Z)); TG(20:4(5Z,8Z,11Z,14Z)/20:3n6/22:5(7Z,10Z,13Z,16Z,19Z)); TG(20:4(5Z,8Z,11Z,14Z)/20:3n6/22:6(4Z,7Z,10Z,13Z,16Z,19Z)); TG(20:4(5Z,8Z,11Z,14Z)/20:3n6/O-18:0); TG(20:4(5Z,8Z,11Z,14Z)/20:4(5Z,8Z,11Z,14Z)/22:2(13Z,16Z)); TG(20:4(5Z,8Z,11Z,14Z)/20:4(5Z,8Z,11Z,14Z)/22:4(7Z,10Z,13Z,16Z)); TG(20:4(5Z,8Z,11Z,14Z)/20:4(5Z,8Z,11Z,14Z)/22:5(4Z,7Z,10Z,13Z,16Z)); TG(20:4(5Z,8Z,11Z,14Z)/20:4(5Z,8Z,11Z,14Z)/18:4(6Z,9Z,12Z,15Z)); TG(20:4(5Z,8Z,11Z,14Z)/20:4(5Z,8Z,11Z,14Z)/20:4(8Z,11Z,14Z,17Z)); TG(20:4(5Z,8Z,11Z,14Z)/20:4(5Z,8Z,11Z,14Z)/20:5(5Z,8Z,11Z,14Z,17Z)); TG(20:4(5Z,8Z,11Z,14Z)/20:4(5Z,8Z,11Z,14Z)/22:5(7Z,10Z,13Z,16Z,19Z)); TG(20:4(5Z,8Z,11Z,14Z)/20:4(5Z,8Z,11Z,14Z)/O-18:0); TG(20:4(5Z,8Z,11Z,14Z)/22:2(13Z,16Z)/20:4(5Z,8Z,11Z,14Z)); TG(20:4(5Z,8Z,11Z,14Z)/22:2(13Z,16Z)/22:2(13Z,16Z)); TG(20:4(5Z,8Z,11Z,14Z)/22:2(13Z,16Z)/22:4(7Z,10Z,13Z,16Z)); TG(20:4(5Z,8Z,11Z,14Z)/22:2(13Z,16Z)/22:5(4Z,7Z,10Z,13Z,16Z)); TG(20:4(5Z,8Z,11Z,14Z)/22:2(13Z,16Z)/18:3(9Z,12Z,15Z)); TG(20:4(5Z,8Z,11Z,14Z)/22:2(13Z,16Z)/18:4(6Z,9Z,12Z,15Z)); TG(20:4(5Z,8Z,11Z,14Z)/22:2(13Z,16Z)/20:4(8Z,11Z,14Z,17Z)); TG(20:4(5Z,8Z,11Z,14Z)/22:2(13Z,16Z)/20:5(5Z,8Z,11Z,14Z,17Z)); TG(20:4(5Z,8Z,11Z,14Z)/22:2(13Z,16Z)/22:5(7Z,10Z,13Z,16Z,19Z)); TG(20:4(5Z,8Z,11Z,14Z)/22:2(13Z,16Z)/22:6(4Z,7Z,10Z,13Z,16Z,19Z)); TG(20:4(5Z,8Z,11Z,14Z)/22:2(13Z,16Z)/O-18:0); TG(20:4(5Z,8Z,11Z,14Z)/22:4(7Z,10Z,13Z,16Z)/20:4(5Z,8Z,11Z,14Z)); TG(20:4(5Z,8Z,11Z,14Z)/22:4(7Z,10Z,13Z,16Z)/22:2(13Z,16Z)); TG(20:4(5Z,8Z,11Z,14Z)/22:4(7Z,10Z,13Z,16Z)/22:4(7Z,10Z,13Z,16Z)); TG(20:4(5Z,8Z,11Z,14Z)/22:4(7Z,10Z,13Z,16Z)/22:5(4Z,7Z,10Z,13Z,16Z)); TG(20:4(5Z,8Z,11Z,14Z)/22:4(7Z,10Z,13Z,16Z)/18:3(9Z,12Z,15Z)); TG(20:4(5Z,8Z,11Z,14Z)/22:4(7Z,10Z,13Z,16Z)/18:4(6Z,9Z,12Z,15Z)); TG(20:4(5Z,8Z,11Z,14Z)/22:4(7Z,10Z,13Z,16Z)/20:4(8Z,11Z,14Z,17Z)); TG(20:4(5Z,8Z,11Z,14Z)/22:4(7Z,10Z,13Z,16Z)/20:5(5Z,8Z,11Z,14Z,17Z)); TG(20:4(5Z,8Z,11Z,14Z)/22:4(7Z,10Z,13Z,16Z)/22:5(7Z,10Z,13Z,16Z,19Z)); TG(20:4(5Z,8Z,11Z,14Z)/22:4(7Z,10Z,13Z,16Z)/22:6(4Z,7Z,10Z,13Z,16Z,19Z)); TG(20:4(5Z,8Z,11Z,14Z)/22:4(7Z,10Z,13Z,16Z)/O-18:0); TG(20:4(5Z,8Z,11Z,14Z)/22:5(4Z,7Z,10Z,13Z,16Z)/20:4(5Z,8Z,11Z,14Z)); TG(20:4(5Z,8Z,11Z,14Z)/22:5(4Z,7Z,10Z,13Z,16Z)/22:2(13Z,16Z)); TG(20:4(5Z,8Z,11Z,14Z)/22:5(4Z,7Z,10Z,13Z,16Z)/22:4(7Z,10Z,13Z,16Z)); TG(20:4(5Z,8Z,11Z,14Z)/22:5(4Z,7Z,10Z,13Z,16Z)/22:5(4Z,7Z,10Z,13Z,16Z)); TG(20:4(5Z,8Z,11Z,14Z)/22:5(4Z,7Z,10Z,13Z,16Z)/18:3(9Z,12Z,15Z)); TG(20:4(5Z,8Z,11Z,14Z)/22:5(4Z,7Z,10Z,13Z,16Z)/18:4(6Z,9Z,12Z,15Z)); TG(20:4(5Z,8Z,11Z,14Z)/22:5(4Z,7Z,10Z,13Z,16Z)/20:4(8Z,11Z,14Z,17Z)); TG(20:4(5Z,8Z,11Z,14Z)/22:5(4Z,7Z,10Z,13Z,16Z)/20:5(5Z,8Z,11Z,14Z,17Z)); TG(20:4(5Z,8Z,11Z,14Z)/22:5(4Z,7Z,10Z,13Z,16Z)/22:5(7Z,10Z,13Z,16Z,19Z)); TG(20:4(5Z,8Z,11Z,14Z)/22:5(4Z,7Z,10Z,13Z,16Z)/22:6(4Z,7Z,10Z,13Z,16Z,19Z)); TG(20:4(5Z,8Z,11Z,14Z)/22:5(4Z,7Z,10Z,13Z,16Z)/O-18:0); TG(20:4(5Z,8Z,11Z,14Z)/18:3(9Z,12Z,15Z)/20:4(5Z,8Z,11Z,14Z)); TG(20:4(5Z,8Z,11Z,14Z)/18:3(9Z,12Z,15Z)/22:2(13Z,16Z)); TG(20:4(5Z,8Z,11Z,14Z)/18:3(9Z,12Z,15Z)/22:4(7Z,10Z,13Z,16Z)); TG(20:4(5Z,8Z,11Z,14Z)/18:3(9Z,12Z,15Z)/22:5(4Z,7Z,10Z,13Z,16Z)); TG(20:4(5Z,8Z,11Z,14Z)/18:3(9Z,12Z,15Z)/18:3(9Z,12Z,15Z)); TG(20:4(5Z,8Z,11Z,14Z)/18:3(9Z,12Z,15Z)/18:4(6Z,9Z,12Z,15Z)); TG(20:4(5Z,8Z,11Z,14Z)/18:3(9Z,12Z,15Z)/20:4(8Z,11Z,14Z,17Z)); TG(20:4(5Z,8Z,11Z,14Z)/18:3(9Z,12Z,15Z)/20:5(5Z,8Z,11Z,14Z,17Z)); TG(20:4(5Z,8Z,11Z,14Z)/18:3(9Z,12Z,15Z)/22:5(7Z,10Z,13Z,16Z,19Z)); TG(20:4(5Z,8Z,11Z,14Z)/18:3(9Z,12Z,15Z)/22:6(4Z,7Z,10Z,13Z,16Z,19Z)); TG(20:4(5Z,8Z,11Z,14Z)/18:3(9Z,12Z,15Z)/O-18:0); TG(20:4(5Z,8Z,11Z,14Z)/18:4(6Z,9Z,12Z,15Z)/20:4(5Z,8Z,11Z,14Z)); TG(20:4(5Z,8Z,11Z,14Z)/18:4(6Z,9Z,12Z,15Z)/22:2(13Z,16Z)); TG(20:4(5Z,8Z,11Z,14Z)/18:4(6Z,9Z,12Z,15Z)/22:4(7Z,10Z,13Z,16Z)); TG(20:4(5Z,8Z,11Z,14Z)/18:4(6Z,9Z,12Z,15Z)/22:5(4Z,7Z,10Z,13Z,16Z)); TG(20:4(5Z,8Z,11Z,14Z)/18:4(6Z,9Z,12Z,15Z)/18:3(9Z,12Z,15Z)); TG(20:4(5Z,8Z,11Z,14Z)/18:4(6Z,9Z,12Z,15Z)/18:4(6Z,9Z,12Z,15Z)); TG(20:4(5Z,8Z,11Z,14Z)/18:4(6Z,9Z,12Z,15Z)/20:4(8Z,11Z,14Z,17Z)); TG(20:4(5Z,8Z,11Z,14Z)/18:4(6Z,9Z,12Z,15Z)/20:5(5Z,8Z,11Z,14Z,17Z)); TG(20:4(5Z,8Z,11Z,14Z)/18:4(6Z,9Z,12Z,15Z)/22:5(7Z,10Z,13Z,16Z,19Z)); TG(20:4(5Z,8Z,11Z,14Z)/18:4(6Z,9Z,12Z,15Z)/22:6(4Z,7Z,10Z,13Z,16Z,19Z)); TG(20:4(5Z,8Z,11Z,14Z)/18:4(6Z,9Z,12Z,15Z)/O-18:0); TG(20:4(5Z,8Z,11Z,14Z)/20:4(8Z,11Z,14Z,17Z)/20:4(5Z,8Z,11Z,14Z)); TG(20:4(5Z,8Z,11Z,14Z)/20:4(8Z,11Z,14Z,17Z)/22:2(13Z,16Z)); TG(20:4(5Z,8Z,11Z,14Z)/20:4(8Z,11Z,14Z,17Z)/22:4(7Z,10Z,13Z,16Z)); TG(20:4(5Z,8Z,11Z,14Z)/20:4(8Z,11Z,14Z,17Z)/22:5(4Z,7Z,10Z,13Z,16Z)); TG(20:4(5Z,8Z,11Z,14Z)/20:4(8Z,11Z,14Z,17Z)/18:3(9Z,12Z,15Z)); TG(20:4(5Z,8Z,11Z,14Z)/20:4(8Z,11Z,14Z,17Z)/18:4(6Z,9Z,12Z,15Z)); TG(20:4(5Z,8Z,11Z,14Z)/20:4(8Z,11Z,14Z,17Z)/20:4(8Z,11Z,14Z,17Z)); TG(20:4(5Z,8Z,11Z,14Z)/20:4(8Z,11Z,14Z,17Z)/20:5(5Z,8Z,11Z,14Z,17Z)); TG(20:4(5Z,8Z,11Z,14Z)/20:4(8Z,11Z,14Z,17Z)/22:5(7Z,10Z,13Z,16Z,19Z)); TG(20:4(5Z,8Z,11Z,14Z)/20:4(8Z,11Z,14Z,17Z)/22:6(4Z,7Z,10Z,13Z,16Z,19Z)); TG(20:4(5Z,8Z,11Z,14Z)/20:4(8Z,11Z,14Z,17Z)/O-18:0); TG(20:4(5Z,8Z,11Z,14Z)/20:5(5Z,8Z,11Z,14Z,17Z)/20:4(5Z,8Z,11Z,14Z)); TG(20:4(5Z,8Z,11Z,14Z)/20:5(5Z,8Z,11Z,14Z,17Z)/22:2(13Z,16Z)); TG(20:4(5Z,8Z,11Z,14Z)/20:5(5Z,8Z,11Z,14Z,17Z)/22:4(7Z,10Z,13Z,16Z)); TG(20:4(5Z,8Z,11Z,14Z)/20:5(5Z,8Z,11Z,14Z,17Z)/22:5(4Z,7Z,10Z,13Z,16Z)); TG(20:4(5Z,8Z,11Z,14Z)/20:5(5Z,8Z,11Z,14Z,17Z)/18:3(9Z,12Z,15Z)); TG(20:4(5Z,8Z,11Z,14Z)/20:5(5Z,8Z,11Z,14Z,17Z)/18:4(6Z,9Z,12Z,15Z)); TG(20:4(5Z,8Z,11Z,14Z)/20:5(5Z,8Z,11Z,14Z,17Z)/20:4(8Z,11Z,14Z,17Z)); TG(20:4(5Z,8Z,11Z,14Z)/20:5(5Z,8Z,11Z,14Z,17Z)/20:5(5Z,8Z,11Z,14Z,17Z)); TG(20:4(5Z,8Z,11Z,14Z)/20:5(5Z,8Z,11Z,14Z,17Z)/22:5(7Z,10Z,13Z,16Z,19Z)); TG(20:4(5Z,8Z,11Z,14Z)/20:5(5Z,8Z,11Z,14Z,17Z)/22:6(4Z,7Z,10Z,13Z,16Z,19Z)); TG(20:4(5Z,8Z,11Z,14Z)/20:5(5Z,8Z,11Z,14Z,17Z)/O-18:0); TG(20:4(5Z,8Z,11Z,14Z)/22:5(7Z,10Z,13Z,16Z,19Z)/20:4(5Z,8Z,11Z,14Z)); TG(20:4(5Z,8Z,11Z,14Z)/22:5(7Z,10Z,13Z,16Z,19Z)/22:2(13Z,16Z)); TG(20:4(5Z,8Z,11Z,14Z)/22:5(7Z,10Z,13Z,16Z,19Z)/22:4(7Z,10Z,13Z,16Z)); TG(20:4(5Z,8Z,11Z,14Z)/22:5(7Z,10Z,13Z,16Z,19Z)/22:5(4Z,7Z,10Z,13Z,16Z)); TG(20:4(5Z,8Z,11Z,14Z)/22:5(7Z,10Z,13Z,16Z,19Z)/18:3(9Z,12Z,15Z)); TG(20:4(5Z,8Z,11Z,14Z)/22:5(7Z,10Z,13Z,16Z,19Z)/18:4(6Z,9Z,12Z,15Z)); TG(20:4(5Z,8Z,11Z,14Z)/22:5(7Z,10Z,13Z,16Z,19Z)/20:4(8Z,11Z,14Z,17Z)); TG(20:4(5Z,8Z,11Z,14Z)/22:5(7Z,10Z,13Z,16Z,19Z)/20:5(5Z,8Z,11Z,14Z,17Z)); TG(20:4(5Z,8Z,11Z,14Z)/22:5(7Z,10Z,13Z,16Z,19Z)/22:5(7Z,10Z,13Z,16Z,19Z)); TG(20:4(5Z,8Z,11Z,14Z)/22:5(7Z,10Z,13Z,16Z,19Z)/22:6(4Z,7Z,10Z,13Z,16Z,19Z)); TG(20:4(5Z,8Z,11Z,14Z)/22:5(7Z,10Z,13Z,16Z,19Z)/O-18:0); TG(20:4(5Z,8Z,11Z,14Z)/22:6(4Z,7Z,10Z,13Z,16Z,19Z)/20:4(5Z,8Z,11Z,14Z)); TG(20:4(5Z,8Z,11Z,14Z)/22:6(4Z,7Z,10Z,13Z,16Z,19Z)/22:2(13Z,16Z)); TG(20:4(5Z,8Z,11Z,14Z)/22:6(4Z,7Z,10Z,13Z,16Z,19Z)/22:4(7Z,10Z,13Z,16Z)); TG(20:4(5Z,8Z,11Z,14Z)/22:6(4Z,7Z,10Z,13Z,16Z,19Z)/22:5(4Z,7Z,10Z,13Z,16Z)); TG(20:4(5Z,8Z,11Z,14Z)/22:6(4Z,7Z,10Z,13Z,16Z,19Z)/18:3(9Z,12Z,15Z)); TG(20:4(5Z,8Z,11Z,14Z)/22:6(4Z,7Z,10Z,13Z,16Z,19Z)/18:4(6Z,9Z,12Z,15Z)); TG(20:4(5Z,8Z,11Z,14Z)/22:6(4Z,7Z,10Z,13Z,16Z,19Z)/20:4(8Z,11Z,14Z,17Z)); TG(20:4(5Z,8Z,11Z,14Z)/22:6(4Z,7Z,10Z,13Z,16Z,19Z)/20:5(5Z,8Z,11Z,14Z,17Z)); TG(20:4(5Z,8Z,11Z,14Z)/22:6(4Z,7Z,10Z,13Z,16Z,19Z)/22:5(7Z,10Z,13Z,16Z,19Z)); TG(20:4(5Z,8Z,11Z,14Z)/22:6(4Z,7Z,10Z,13Z,16Z,19Z)/22:6(4Z,7Z,10Z,13Z,16Z,19Z)); TG(20:4(5Z,8Z,11Z,14Z)/22:6(4Z,7Z,10Z,13Z,16Z,19Z)/O-18:0); TG(20:4(5Z,8Z,11Z,14Z)/O-18:0/20:4(5Z,8Z,11Z,14Z)); TG(20:4(5Z,8Z,11Z,14Z)/O-18:0/22:2(13Z,16Z)); TG(20:4(5Z,8Z,11Z,14Z)/O-18:0/22:4(7Z,10Z,13Z,16Z)); TG(20:4(5Z,8Z,11Z,14Z)/O-18:0/22:5(4Z,7Z,10Z,13Z,16Z)); TG(20:4(5Z,8Z,11Z,14Z)/O-18:0/18:3(9Z,12Z,15Z)); TG(20:4(5Z,8Z,11Z,14Z)/O-18:0/18:4(6Z,9Z,12Z,15Z)); TG(20:4(5Z,8Z,11Z,14Z)/O-18:0/20:4(8Z,11Z,14Z,17Z)); TG(20:4(5Z,8Z,11Z,14Z)/O-18:0/20:5(5Z,8Z,11Z,14Z,17Z)); TG(20:4(5Z,8Z,11Z,14Z)/O-18:0/22:5(7Z,10Z,13Z,16Z,19Z)); TG(20:4(5Z,8Z,11Z,14Z)/O-18:0/22:6(4Z,7Z,10Z,13Z,16Z,19Z)); TG(22:2(13Z,16Z)/14:0/22:2(13Z,16Z)); TG(22:2(13Z,16Z)/14:0/22:4(7Z,10Z,13Z,16Z)); TG(22:2(13Z,16Z)/14:0/22:5(4Z,7Z,10Z,13Z,16Z)); TG(22:2(13Z,16Z)/14:0/18:3(9Z,12Z,15Z)); TG(22:2(13Z,16Z)/14:0/18:4(6Z,9Z,12Z,15Z)); TG(22:2(13Z,16Z)/14:0/20:4(8Z,11Z,14Z,17Z)); TG(22:2(13Z,16Z)/14:0/20:5(5Z,8Z,11Z,14Z,17Z)); TG(22:2(13Z,16Z)/14:0/22:5(7Z,10Z,13Z,16Z,19Z)); TG(22:2(13Z,16Z)/14:0/22:6(4Z,7Z,10Z,13Z,16Z,19Z)); TG(22:2(13Z,16Z)/14:0/O-18:0); TG(22:2(13Z,16Z)/15:0/22:2(13Z,16Z)); TG(22:2(13Z,16Z)/15:0/22:4(7Z,10Z,13Z,16Z)); TG(22:2(13Z,16Z)/15:0/22:5(4Z,7Z,10Z,13Z,16Z)); TG(22:2(13Z,16Z)/15:0/18:3(9Z,12Z,15Z)); TG(22:2(13Z,16Z)/15:0/18:4(6Z,9Z,12Z,15Z)); TG(22:2(13Z,16Z)/15:0/20:4(8Z,11Z,14Z,17Z)); TG(22:2(13Z,16Z)/15:0/20:5(5Z,8Z,11Z,14Z,17Z)); TG(22:2(13Z,16Z)/15:0/22:5(7Z,10Z,13Z,16Z,19Z)); TG(22:2(13Z,16Z)/15:0/22:6(4Z,7Z,10Z,13Z,16Z,19Z)); TG(22:2(13Z,16Z)/15:0/O-18:0); TG(22:2(13Z,16Z)/16:0/22:2(13Z,16Z)); TG(22:2(13Z,16Z)/16:0/22:4(7Z,10Z,13Z,16Z)); TG(22:2(13Z,16Z)/16:0/22:5(4Z,7Z,10Z,13Z,16Z)); TG(22:2(13Z,16Z)/16:0/18:3(9Z,12Z,15Z)); TG(22:2(13Z,16Z)/16:0/18:4(6Z,9Z,12Z,15Z)); TG(22:2(13Z,16Z)/16:0/20:4(8Z,11Z,14Z,17Z)); TG(22:2(13Z,16Z)/16:0/20:5(5Z,8Z,11Z,14Z,17Z)); TG(22:2(13Z,16Z)/16:0/22:5(7Z,10Z,13Z,16Z,19Z)); TG(22:2(13Z,16Z)/16:0/22:6(4Z,7Z,10Z,13Z,16Z,19Z)); TG(22:2(13Z,16Z)/16:0/O-18:0); TG(22:2(13Z,16Z)/18:0/22:2(13Z,16Z)); TG(22:2(13Z,16Z)/18:0/22:4(7Z,10Z,13Z,16Z)); TG(22:2(13Z,16Z)/18:0/22:5(4Z,7Z,10Z,13Z,16Z)); TG(22:2(13Z,16Z)/18:0/18:3(9Z,12Z,15Z)); TG(22:2(13Z,16Z)/18:0/18:4(6Z,9Z,12Z,15Z)); TG(22:2(13Z,16Z)/18:0/20:4(8Z,11Z,14Z,17Z)); TG(22:2(13Z,16Z)/18:0/20:5(5Z,8Z,11Z,14Z,17Z)); TG(22:2(13Z,16Z)/18:0/22:5(7Z,10Z,13Z,16Z,19Z)); TG(22:2(13Z,16Z)/18:0/22:6(4Z,7Z,10Z,13Z,16Z,19Z)); TG(22:2(13Z,16Z)/18:0/O-18:0); TG(22:2(13Z,16Z)/20:0/22:2(13Z,16Z)); TG(22:2(13Z,16Z)/20:0/22:4(7Z,10Z,13Z,16Z)); TG(22:2(13Z,16Z)/20:0/22:5(4Z,7Z,10Z,13Z,16Z)); TG(22:2(13Z,16Z)/20:0/18:3(9Z,12Z,15Z)); TG(22:2(13Z,16Z)/20:0/18:4(6Z,9Z,12Z,15Z)); TG(22:2(13Z,16Z)/20:0/20:4(8Z,11Z,14Z,17Z)); TG(22:2(13Z,16Z)/20:0/20:5(5Z,8Z,11Z,14Z,17Z)); TG(22:2(13Z,16Z)/20:0/22:5(7Z,10Z,13Z,16Z,19Z)); TG(22:2(13Z,16Z)/20:0/22:6(4Z,7Z,10Z,13Z,16Z,19Z)); TG(22:2(13Z,16Z)/20:0/O-18:0); TG(22:2(13Z,16Z)/22:0/22:2(13Z,16Z)); TG(22:2(13Z,16Z)/22:0/22:4(7Z,10Z,13Z,16Z)); TG(22:2(13Z,16Z)/22:0/22:5(4Z,7Z,10Z,13Z,16Z)); TG(22:2(13Z,16Z)/22:0/18:3(9Z,12Z,15Z)); TG(22:2(13Z,16Z)/22:0/18:4(6Z,9Z,12Z,15Z)); TG(22:2(13Z,16Z)/22:0/20:4(8Z,11Z,14Z,17Z)); TG(22:2(13Z,16Z)/22:0/20:5(5Z,8Z,11Z,14Z,17Z)); TG(22:2(13Z,16Z)/22:0/22:5(7Z,10Z,13Z,16Z,19Z)); TG(22:2(13Z,16Z)/22:0/22:6(4Z,7Z,10Z,13Z,16Z,19Z)); TG(22:2(13Z,16Z)/22:0/O-18:0); TG(22:2(13Z,16Z)/24:0/22:2(13Z,16Z)); TG(22:2(13Z,16Z)/24:0/22:4(7Z,10Z,13Z,16Z)); TG(22:2(13Z,16Z)/24:0/22:5(4Z,7Z,10Z,13Z,16Z)); TG(22:2(13Z,16Z)/24:0/18:3(9Z,12Z,15Z)); TG(22:2(13Z,16Z)/24:0/18:4(6Z,9Z,12Z,15Z)); TG(22:2(13Z,16Z)/24:0/20:4(8Z,11Z,14Z,17Z)); TG(22:2(13Z,16Z)/24:0/20:5(5Z,8Z,11Z,14Z,17Z)); TG(22:2(13Z,16Z)/24:0/22:5(7Z,10Z,13Z,16Z,19Z)); TG(22:2(13Z,16Z)/24:0/22:6(4Z,7Z,10Z,13Z,16Z,19Z)); TG(22:2(13Z,16Z)/24:0/O-18:0); TG(22:2(13Z,16Z)/14:1(9Z)/22:2(13Z,16Z)); TG(22:2(13Z,16Z)/14:1(9Z)/22:4(7Z,10Z,13Z,16Z)); TG(22:2(13Z,16Z)/14:1(9Z)/22:5(4Z,7Z,10Z,13Z,16Z)); TG(22:2(13Z,16Z)/14:1(9Z)/18:3(9Z,12Z,15Z)); TG(22:2(13Z,16Z)/14:1(9Z)/18:4(6Z,9Z,12Z,15Z)); TG(22:2(13Z,16Z)/14:1(9Z)/20:4(8Z,11Z,14Z,17Z)); TG(22:2(13Z,16Z)/14:1(9Z)/20:5(5Z,8Z,11Z,14Z,17Z)); TG(22:2(13Z,16Z)/14:1(9Z)/22:5(7Z,10Z,13Z,16Z,19Z)); TG(22:2(13Z,16Z)/14:1(9Z)/22:6(4Z,7Z,10Z,13Z,16Z,19Z)); TG(22:2(13Z,16Z)/14:1(9Z)/O-18:0); TG(22:2(13Z,16Z)/16:1(9Z)/22:2(13Z,16Z)); TG(22:2(13Z,16Z)/16:1(9Z)/22:4(7Z,10Z,13Z,16Z)); TG(22:2(13Z,16Z)/16:1(9Z)/22:5(4Z,7Z,10Z,13Z,16Z)); TG(22:2(13Z,16Z)/16:1(9Z)/18:3(9Z,12Z,15Z)); TG(22:2(13Z,16Z)/16:1(9Z)/18:4(6Z,9Z,12Z,15Z)); TG(22:2(13Z,16Z)/16:1(9Z)/20:4(8Z,11Z,14Z,17Z)); TG(22:2(13Z,16Z)/16:1(9Z)/20:5(5Z,8Z,11Z,14Z,17Z)); TG(22:2(13Z,16Z)/16:1(9Z)/22:5(7Z,10Z,13Z,16Z,19Z)); TG(22:2(13Z,16Z)/16:1(9Z)/22:6(4Z,7Z,10Z,13Z,16Z,19Z)); TG(22:2(13Z,16Z)/16:1(9Z)/O-18:0); TG(22:2(13Z,16Z)/18:1(11Z)/22:2(13Z,16Z)); TG(22:2(13Z,16Z)/18:1(11Z)/22:4(7Z,10Z,13Z,16Z)); TG(22:2(13Z,16Z)/18:1(11Z)/22:5(4Z,7Z,10Z,13Z,16Z)); TG(22:2(13Z,16Z)/18:1(11Z)/18:3(9Z,12Z,15Z)); TG(22:2(13Z,16Z)/18:1(11Z)/18:4(6Z,9Z,12Z,15Z)); TG(22:2(13Z,16Z)/18:1(11Z)/20:4(8Z,11Z,14Z,17Z)); TG(22:2(13Z,16Z)/18:1(11Z)/20:5(5Z,8Z,11Z,14Z,17Z)); TG(22:2(13Z,16Z)/18:1(11Z)/22:5(7Z,10Z,13Z,16Z,19Z)); TG(22:2(13Z,16Z)/18:1(11Z)/22:6(4Z,7Z,10Z,13Z,16Z,19Z)); TG(22:2(13Z,16Z)/18:1(11Z)/O-18:0); TG(22:2(13Z,16Z)/18:1(9Z)/22:2(13Z,16Z)); TG(22:2(13Z,16Z)/18:1(9Z)/22:4(7Z,10Z,13Z,16Z)); TG(22:2(13Z,16Z)/18:1(9Z)/22:5(4Z,7Z,10Z,13Z,16Z)); TG(22:2(13Z,16Z)/18:1(9Z)/18:3(9Z,12Z,15Z)); TG(22:2(13Z,16Z)/18:1(9Z)/18:4(6Z,9Z,12Z,15Z)); TG(22:2(13Z,16Z)/18:1(9Z)/20:4(8Z,11Z,14Z,17Z)); TG(22:2(13Z,16Z)/18:1(9Z)/20:5(5Z,8Z,11Z,14Z,17Z)); TG(22:2(13Z,16Z)/18:1(9Z)/22:5(7Z,10Z,13Z,16Z,19Z)); TG(22:2(13Z,16Z)/18:1(9Z)/22:6(4Z,7Z,10Z,13Z,16Z,19Z)); TG(22:2(13Z,16Z)/18:1(9Z)/O-18:0); TG(22:2(13Z,16Z)/20:1(11Z)/22:2(13Z,16Z)); TG(22:2(13Z,16Z)/20:1(11Z)/22:4(7Z,10Z,13Z,16Z)); TG(22:2(13Z,16Z)/20:1(11Z)/22:5(4Z,7Z,10Z,13Z,16Z)); TG(22:2(13Z,16Z)/20:1(11Z)/18:3(9Z,12Z,15Z)); TG(22:2(13Z,16Z)/20:1(11Z)/18:4(6Z,9Z,12Z,15Z)); TG(22:2(13Z,16Z)/20:1(11Z)/20:4(8Z,11Z,14Z,17Z)); TG(22:2(13Z,16Z)/20:1(11Z)/20:5(5Z,8Z,11Z,14Z,17Z)); TG(22:2(13Z,16Z)/20:1(11Z)/22:5(7Z,10Z,13Z,16Z,19Z)); TG(22:2(13Z,16Z)/20:1(11Z)/22:6(4Z,7Z,10Z,13Z,16Z,19Z)); TG(22:2(13Z,16Z)/20:1(11Z)/O-18:0); TG(22:2(13Z,16Z)/20:3(5Z,8Z,11Z)/22:2(13Z,16Z)); TG(22:2(13Z,16Z)/20:3(5Z,8Z,11Z)/22:4(7Z,10Z,13Z,16Z)); TG(22:2(13Z,16Z)/20:3(5Z,8Z,11Z)/22:5(4Z,7Z,10Z,13Z,16Z)); TG(22:2(13Z,16Z)/20:3(5Z,8Z,11Z)/18:3(9Z,12Z,15Z)); TG(22:2(13Z,16Z)/20:3(5Z,8Z,11Z)/18:4(6Z,9Z,12Z,15Z)); TG(22:2(13Z,16Z)/20:3(5Z,8Z,11Z)/20:4(8Z,11Z,14Z,17Z)); TG(22:2(13Z,16Z)/20:3(5Z,8Z,11Z)/20:5(5Z,8Z,11Z,14Z,17Z)); TG(22:2(13Z,16Z)/20:3(5Z,8Z,11Z)/22:5(7Z,10Z,13Z,16Z,19Z)); TG(22:2(13Z,16Z)/20:3(5Z,8Z,11Z)/22:6(4Z,7Z,10Z,13Z,16Z,19Z)); TG(22:2(13Z,16Z)/20:3(5Z,8Z,11Z)/O-18:0); TG(22:2(13Z,16Z)/22:1(13Z)/22:2(13Z,16Z)); TG(22:2(13Z,16Z)/22:1(13Z)/22:4(7Z,10Z,13Z,16Z)); TG(22:2(13Z,16Z)/22:1(13Z)/22:5(4Z,7Z,10Z,13Z,16Z)); TG(22:2(13Z,16Z)/22:1(13Z)/18:3(9Z,12Z,15Z)); TG(22:2(13Z,16Z)/22:1(13Z)/18:4(6Z,9Z,12Z,15Z)); TG(22:2(13Z,16Z)/22:1(13Z)/20:4(8Z,11Z,14Z,17Z)); TG(22:2(13Z,16Z)/22:1(13Z)/20:5(5Z,8Z,11Z,14Z,17Z)); TG(22:2(13Z,16Z)/22:1(13Z)/22:5(7Z,10Z,13Z,16Z,19Z)); TG(22:2(13Z,16Z)/22:1(13Z)/22:6(4Z,7Z,10Z,13Z,16Z,19Z)); TG(22:2(13Z,16Z)/22:1(13Z)/O-18:0); TG(22:2(13Z,16Z)/24:1(15Z)/22:2(13Z,16Z)); TG(22:2(13Z,16Z)/24:1(15Z)/22:4(7Z,10Z,13Z,16Z)); TG(22:2(13Z,16Z)/24:1(15Z)/22:5(4Z,7Z,10Z,13Z,16Z)); TG(22:2(13Z,16Z)/24:1(15Z)/18:3(9Z,12Z,15Z)); TG(22:2(13Z,16Z)/24:1(15Z)/18:4(6Z,9Z,12Z,15Z)); TG(22:2(13Z,16Z)/24:1(15Z)/20:4(8Z,11Z,14Z,17Z)); TG(22:2(13Z,16Z)/24:1(15Z)/20:5(5Z,8Z,11Z,14Z,17Z)); TG(22:2(13Z,16Z)/24:1(15Z)/22:5(7Z,10Z,13Z,16Z,19Z)); TG(22:2(13Z,16Z)/24:1(15Z)/22:6(4Z,7Z,10Z,13Z,16Z,19Z)); TG(22:2(13Z,16Z)/24:1(15Z)/O-18:0); TG(22:2(13Z,16Z)/18:2(9Z,12Z)/22:2(13Z,16Z)); TG(22:2(13Z,16Z)/18:2(9Z,12Z)/22:4(7Z,10Z,13Z,16Z)); TG(22:2(13Z,16Z)/18:2(9Z,12Z)/22:5(4Z,7Z,10Z,13Z,16Z)); TG(22:2(13Z,16Z)/18:2(9Z,12Z)/18:3(9Z,12Z,15Z)); TG(22:2(13Z,16Z)/18:2(9Z,12Z)/18:4(6Z,9Z,12Z,15Z)); TG(22:2(13Z,16Z)/18:2(9Z,12Z)/20:4(8Z,11Z,14Z,17Z)); TG(22:2(13Z,16Z)/18:2(9Z,12Z)/20:5(5Z,8Z,11Z,14Z,17Z)); TG(22:2(13Z,16Z)/18:2(9Z,12Z)/22:5(7Z,10Z,13Z,16Z,19Z)); TG(22:2(13Z,16Z)/18:2(9Z,12Z)/22:6(4Z,7Z,10Z,13Z,16Z,19Z)); TG(22:2(13Z,16Z)/18:2(9Z,12Z)/O-18:0); TG(22:2(13Z,16Z)/18:3(6Z,9Z,12Z)/22:2(13Z,16Z)); TG(22:2(13Z,16Z)/18:3(6Z,9Z,12Z)/22:4(7Z,10Z,13Z,16Z)); TG(22:2(13Z,16Z)/18:3(6Z,9Z,12Z)/22:5(4Z,7Z,10Z,13Z,16Z)); TG(22:2(13Z,16Z)/18:3(6Z,9Z,12Z)/18:3(9Z,12Z,15Z)); TG(22:2(13Z,16Z)/18:3(6Z,9Z,12Z)/18:4(6Z,9Z,12Z,15Z)); TG(22:2(13Z,16Z)/18:3(6Z,9Z,12Z)/20:4(8Z,11Z,14Z,17Z)); TG(22:2(13Z,16Z)/18:3(6Z,9Z,12Z)/20:5(5Z,8Z,11Z,14Z,17Z)); TG(22:2(13Z,16Z)/18:3(6Z,9Z,12Z)/22:5(7Z,10Z,13Z,16Z,19Z)); TG(22:2(13Z,16Z)/18:3(6Z,9Z,12Z)/22:6(4Z,7Z,10Z,13Z,16Z,19Z)); TG(22:2(13Z,16Z)/18:3(6Z,9Z,12Z)/O-18:0); TG(22:2(13Z,16Z)/20:2n6/22:2(13Z,16Z)); TG(22:2(13Z,16Z)/20:2n6/22:4(7Z,10Z,13Z,16Z)); TG(22:2(13Z,16Z)/20:2n6/22:5(4Z,7Z,10Z,13Z,16Z)); TG(22:2(13Z,16Z)/20:2n6/18:3(9Z,12Z,15Z)); TG(22:2(13Z,16Z)/20:2n6/18:4(6Z,9Z,12Z,15Z)); TG(22:2(13Z,16Z)/20:2n6/20:4(8Z,11Z,14Z,17Z)); TG(22:2(13Z,16Z)/20:2n6/20:5(5Z,8Z,11Z,14Z,17Z)); TG(22:2(13Z,16Z)/20:2n6/22:5(7Z,10Z,13Z,16Z,19Z)); TG(22:2(13Z,16Z)/20:2n6/22:6(4Z,7Z,10Z,13Z,16Z,19Z)); TG(22:2(13Z,16Z)/20:2n6/O-18:0); TG(22:2(13Z,16Z)/20:3n6/22:2(13Z,16Z)); TG(22:2(13Z,16Z)/20:3n6/22:4(7Z,10Z,13Z,16Z)); TG(22:2(13Z,16Z)/20:3n6/22:5(4Z,7Z,10Z,13Z,16Z)); TG(22:2(13Z,16Z)/20:3n6/18:3(9Z,12Z,15Z)); TG(22:2(13Z,16Z)/20:3n6/18:4(6Z,9Z,12Z,15Z)); TG(22:2(13Z,16Z)/20:3n6/20:4(8Z,11Z,14Z,17Z)); TG(22:2(13Z,16Z)/20:3n6/20:5(5Z,8Z,11Z,14Z,17Z)); TG(22:2(13Z,16Z)/20:3n6/22:5(7Z,10Z,13Z,16Z,19Z)); TG(22:2(13Z,16Z)/20:3n6/22:6(4Z,7Z,10Z,13Z,16Z,19Z)); TG(22:2(13Z,16Z)/20:3n6/O-18:0); TG(22:2(13Z,16Z)/20:4(5Z,8Z,11Z,14Z)/22:2(13Z,16Z)); TG(22:2(13Z,16Z)/20:4(5Z,8Z,11Z,14Z)/22:4(7Z,10Z,13Z,16Z)); TG(22:2(13Z,16Z)/20:4(5Z,8Z,11Z,14Z)/22:5(4Z,7Z,10Z,13Z,16Z)); TG(22:2(13Z,16Z)/20:4(5Z,8Z,11Z,14Z)/18:3(9Z,12Z,15Z)); TG(22:2(13Z,16Z)/20:4(5Z,8Z,11Z,14Z)/18:4(6Z,9Z,12Z,15Z)); TG(22:2(13Z,16Z)/20:4(5Z,8Z,11Z,14Z)/20:4(8Z,11Z,14Z,17Z)); TG(22:2(13Z,16Z)/20:4(5Z,8Z,11Z,14Z)/20:5(5Z,8Z,11Z,14Z,17Z)); TG(22:2(13Z,16Z)/20:4(5Z,8Z,11Z,14Z)/22:5(7Z,10Z,13Z,16Z,19Z)); TG(22:2(13Z,16Z)/20:4(5Z,8Z,11Z,14Z)/22:6(4Z,7Z,10Z,13Z,16Z,19Z)); TG(22:2(13Z,16Z)/20:4(5Z,8Z,11Z,14Z)/O-18:0); TG(22:2(13Z,16Z)/22:2(13Z,16Z)/22:2(13Z,16Z)); TG(22:2(13Z,16Z)/22:2(13Z,16Z)/22:4(7Z,10Z,13Z,16Z)); TG(22:2(13Z,16Z)/22:2(13Z,16Z)/22:5(4Z,7Z,10Z,13Z,16Z)); TG(22:2(13Z,16Z)/22:2(13Z,16Z)/18:3(9Z,12Z,15Z)); TG(22:2(13Z,16Z)/22:2(13Z,16Z)/18:4(6Z,9Z,12Z,15Z)); TG(22:2(13Z,16Z)/22:2(13Z,16Z)/20:4(8Z,11Z,14Z,17Z)); TG(22:2(13Z,16Z)/22:2(13Z,16Z)/20:5(5Z,8Z,11Z,14Z,17Z)); TG(22:2(13Z,16Z)/22:2(13Z,16Z)/22:5(7Z,10Z,13Z,16Z,19Z)); TG(22:2(13Z,16Z)/22:2(13Z,16Z)/22:6(4Z,7Z,10Z,13Z,16Z,19Z)); TG(22:2(13Z,16Z)/22:2(13Z,16Z)/O-18:0); TG(22:2(13Z,16Z)/22:4(7Z,10Z,13Z,16Z)/22:2(13Z,16Z)); TG(22:2(13Z,16Z)/22:4(7Z,10Z,13Z,16Z)/22:4(7Z,10Z,13Z,16Z)); TG(22:2(13Z,16Z)/22:4(7Z,10Z,13Z,16Z)/22:5(4Z,7Z,10Z,13Z,16Z)); TG(22:2(13Z,16Z)/22:4(7Z,10Z,13Z,16Z)/18:3(9Z,12Z,15Z)); TG(22:2(13Z,16Z)/22:4(7Z,10Z,13Z,16Z)/18:4(6Z,9Z,12Z,15Z)); TG(22:2(13Z,16Z)/22:4(7Z,10Z,13Z,16Z)/20:4(8Z,11Z,14Z,17Z)); TG(22:2(13Z,16Z)/22:4(7Z,10Z,13Z,16Z)/20:5(5Z,8Z,11Z,14Z,17Z)); TG(22:2(13Z,16Z)/22:4(7Z,10Z,13Z,16Z)/22:5(7Z,10Z,13Z,16Z,19Z)); TG(22:2(13Z,16Z)/22:4(7Z,10Z,13Z,16Z)/22:6(4Z,7Z,10Z,13Z,16Z,19Z)); TG(22:2(13Z,16Z)/22:4(7Z,10Z,13Z,16Z)/O-18:0); TG(22:2(13Z,16Z)/22:5(4Z,7Z,10Z,13Z,16Z)/22:2(13Z,16Z)); TG(22:2(13Z,16Z)/22:5(4Z,7Z,10Z,13Z,16Z)/22:4(7Z,10Z,13Z,16Z)); TG(22:2(13Z,16Z)/22:5(4Z,7Z,10Z,13Z,16Z)/22:5(4Z,7Z,10Z,13Z,16Z)); TG(22:2(13Z,16Z)/22:5(4Z,7Z,10Z,13Z,16Z)/18:3(9Z,12Z,15Z)); TG(22:2(13Z,16Z)/22:5(4Z,7Z,10Z,13Z,16Z)/18:4(6Z,9Z,12Z,15Z)); TG(22:2(13Z,16Z)/22:5(4Z,7Z,10Z,13Z,16Z)/20:4(8Z,11Z,14Z,17Z)); TG(22:2(13Z,16Z)/22:5(4Z,7Z,10Z,13Z,16Z)/20:5(5Z,8Z,11Z,14Z,17Z)); TG(22:2(13Z,16Z)/22:5(4Z,7Z,10Z,13Z,16Z)/22:5(7Z,10Z,13Z,16Z,19Z)); TG(22:2(13Z,16Z)/22:5(4Z,7Z,10Z,13Z,16Z)/22:6(4Z,7Z,10Z,13Z,16Z,19Z)); TG(22:2(13Z,16Z)/22:5(4Z,7Z,10Z,13Z,16Z)/O-18:0); TG(22:2(13Z,16Z)/18:3(9Z,12Z,15Z)/22:2(13Z,16Z)); TG(22:2(13Z,16Z)/18:3(9Z,12Z,15Z)/22:4(7Z,10Z,13Z,16Z)); TG(22:2(13Z,16Z)/18:3(9Z,12Z,15Z)/22:5(4Z,7Z,10Z,13Z,16Z)); TG(22:2(13Z,16Z)/18:3(9Z,12Z,15Z)/18:3(9Z,12Z,15Z)); TG(22:2(13Z,16Z)/18:3(9Z,12Z,15Z)/18:4(6Z,9Z,12Z,15Z)); TG(22:2(13Z,16Z)/18:3(9Z,12Z,15Z)/20:4(8Z,11Z,14Z,17Z)); TG(22:2(13Z,16Z)/18:3(9Z,12Z,15Z)/20:5(5Z,8Z,11Z,14Z,17Z)); TG(22:2(13Z,16Z)/18:3(9Z,12Z,15Z)/22:5(7Z,10Z,13Z,16Z,19Z)); TG(22:2(13Z,16Z)/18:3(9Z,12Z,15Z)/22:6(4Z,7Z,10Z,13Z,16Z,19Z)); TG(22:2(13Z,16Z)/18:3(9Z,12Z,15Z)/O-18:0); TG(22:2(13Z,16Z)/18:4(6Z,9Z,12Z,15Z)/22:2(13Z,16Z)); TG(22:2(13Z,16Z)/18:4(6Z,9Z,12Z,15Z)/22:4(7Z,10Z,13Z,16Z)); TG(22:2(13Z,16Z)/18:4(6Z,9Z,12Z,15Z)/22:5(4Z,7Z,10Z,13Z,16Z)); TG(22:2(13Z,16Z)/18:4(6Z,9Z,12Z,15Z)/18:3(9Z,12Z,15Z)); TG(22:2(13Z,16Z)/18:4(6Z,9Z,12Z,15Z)/18:4(6Z,9Z,12Z,15Z)); TG(22:2(13Z,16Z)/18:4(6Z,9Z,12Z,15Z)/20:4(8Z,11Z,14Z,17Z)); TG(22:2(13Z,16Z)/18:4(6Z,9Z,12Z,15Z)/20:5(5Z,8Z,11Z,14Z,17Z)); TG(22:2(13Z,16Z)/18:4(6Z,9Z,12Z,15Z)/22:5(7Z,10Z,13Z,16Z,19Z)); TG(22:2(13Z,16Z)/18:4(6Z,9Z,12Z,15Z)/22:6(4Z,7Z,10Z,13Z,16Z,19Z)); TG(22:2(13Z,16Z)/18:4(6Z,9Z,12Z,15Z)/O-18:0); TG(22:2(13Z,16Z)/20:4(8Z,11Z,14Z,17Z)/22:2(13Z,16Z)); TG(22:2(13Z,16Z)/20:4(8Z,11Z,14Z,17Z)/22:4(7Z,10Z,13Z,16Z)); TG(22:2(13Z,16Z)/20:4(8Z,11Z,14Z,17Z)/22:5(4Z,7Z,10Z,13Z,16Z)); TG(22:2(13Z,16Z)/20:4(8Z,11Z,14Z,17Z)/18:3(9Z,12Z,15Z)); TG(22:2(13Z,16Z)/20:4(8Z,11Z,14Z,17Z)/18:4(6Z,9Z,12Z,15Z)); TG(22:2(13Z,16Z)/20:4(8Z,11Z,14Z,17Z)/20:4(8Z,11Z,14Z,17Z)); TG(22:2(13Z,16Z)/20:4(8Z,11Z,14Z,17Z)/20:5(5Z,8Z,11Z,14Z,17Z)); TG(22:2(13Z,16Z)/20:4(8Z,11Z,14Z,17Z)/22:5(7Z,10Z,13Z,16Z,19Z)); TG(22:2(13Z,16Z)/20:4(8Z,11Z,14Z,17Z)/22:6(4Z,7Z,10Z,13Z,16Z,19Z)); TG(22:2(13Z,16Z)/20:4(8Z,11Z,14Z,17Z)/O-18:0); TG(22:2(13Z,16Z)/20:5(5Z,8Z,11Z,14Z,17Z)/22:2(13Z,16Z)); TG(22:2(13Z,16Z)/20:5(5Z,8Z,11Z,14Z,17Z)/22:4(7Z,10Z,13Z,16Z)); TG(22:2(13Z,16Z)/20:5(5Z,8Z,11Z,14Z,17Z)/22:5(4Z,7Z,10Z,13Z,16Z)); TG(22:2(13Z,16Z)/20:5(5Z,8Z,11Z,14Z,17Z)/18:3(9Z,12Z,15Z)); TG(22:2(13Z,16Z)/20:5(5Z,8Z,11Z,14Z,17Z)/18:4(6Z,9Z,12Z,15Z)); TG(22:2(13Z,16Z)/20:5(5Z,8Z,11Z,14Z,17Z)/20:4(8Z,11Z,14Z,17Z)); TG(22:2(13Z,16Z)/20:5(5Z,8Z,11Z,14Z,17Z)/20:5(5Z,8Z,11Z,14Z,17Z)); TG(22:2(13Z,16Z)/20:5(5Z,8Z,11Z,14Z,17Z)/22:5(7Z,10Z,13Z,16Z,19Z)); TG(22:2(13Z,16Z)/20:5(5Z,8Z,11Z,14Z,17Z)/22:6(4Z,7Z,10Z,13Z,16Z,19Z)); TG(22:2(13Z,16Z)/20:5(5Z,8Z,11Z,14Z,17Z)/O-18:0); TG(22:2(13Z,16Z)/22:5(7Z,10Z,13Z,16Z,19Z)/22:2(13Z,16Z)); TG(22:2(13Z,16Z)/22:5(7Z,10Z,13Z,16Z,19Z)/22:4(7Z,10Z,13Z,16Z)); TG(22:2(13Z,16Z)/22:5(7Z,10Z,13Z,16Z,19Z)/22:5(4Z,7Z,10Z,13Z,16Z)); TG(22:2(13Z,16Z)/22:5(7Z,10Z,13Z,16Z,19Z)/18:3(9Z,12Z,15Z)); TG(22:2(13Z,16Z)/22:5(7Z,10Z,13Z,16Z,19Z)/18:4(6Z,9Z,12Z,15Z)); TG(22:2(13Z,16Z)/22:5(7Z,10Z,13Z,16Z,19Z)/20:4(8Z,11Z,14Z,17Z)); TG(22:2(13Z,16Z)/22:5(7Z,10Z,13Z,16Z,19Z)/20:5(5Z,8Z,11Z,14Z,17Z)); TG(22:2(13Z,16Z)/22:5(7Z,10Z,13Z,16Z,19Z)/22:5(7Z,10Z,13Z,16Z,19Z))